One subsystem of Tepidimicrobiaceae_MAG_11__testmultiplegenomes_RAST_fbamodel_SEED_model (TheMEMOLab/SalmonMicrobialGenomeAtlas_SMGA), a genome-scale metabolic model of an organism or community that the file does not name: 11 reactions and 7 genes.
The model file names no subsystems; reactions are grouped by the subsystem or pathway that their identifiers have in BiGG, VMH, KEGG or MetaCyc, so a group may be only a fragment of its pathway.

1. 1-hydroxy-2-methyl-2-(E)-butenyl 4-diphosphate reductase (dmpp), EC 1.17.1.2
   NADH + H+ + 1-Hydroxy-2-methyl-2-butenyl 4-diphosphate => H2O + NAD + DMAPP  (cytosol_0)
   Genes: Tepidimicrobiaceae_MAG_11__testmultiplegenomes.RAST.CDS.1055

2. Isopentenyl-diphosphate delta3-delta2-isomerase, EC 5.3.3.2
   Isopentenyldiphosphate <=> DMAPP  (cytosol_0)
   Genes: Tepidimicrobiaceae_MAG_11__testmultiplegenomes.RAST.CDS.1290

3. Dimethylallyl-diphosphate:isopentenyl-diphosphate, EC 2.5.1.1
   Isopentenyldiphosphate + DMAPP => PPi + H+ + Geranyldiphosphate  (cytosol_0)
   Genes: unknown gene

4. Geranyl-diphosphate:isopentenyl-diphosphate geranyltrans-transferase, EC 2.5.1.10
   Isopentenyldiphosphate + Geranyldiphosphate => PPi + H+ + Farnesyldiphosphate  (cytosol_0)
   Genes: Tepidimicrobiaceae_MAG_11__testmultiplegenomes.RAST.CDS.554

5. (2E,6E)-farnesyl-diphosphate:isopentenyl-diphosphate farnesyltranstransferase (adding 4 isopentenyl units), EC 2.5.1.30
   4 Isopentenyldiphosphate + Farnesyldiphosphate => 4 PPi + 4 H+ + all-trans-Heptaprenyl diphosphate  (cytosol_0)
   Genes: Tepidimicrobiaceae_MAG_11__testmultiplegenomes.RAST.CDS.531

6. isopentenyl-diphosphate:NAD(P)+ oxidoreductase, EC 1.17.1.2
   NADPH + H+ + 1-Hydroxy-2-methyl-2-butenyl 4-diphosphate => H2O + NADP + Isopentenyldiphosphate  (cytosol_0)
   Genes: Tepidimicrobiaceae_MAG_11__testmultiplegenomes.RAST.CDS.1055

7. 2E 6E farnesyl diphosphate isopentenyl diphosphate cistransferase adding 8 isopentenyl units, EC 2.5.1.31
   trans,trans,cis-Geranylgeranyl diphosphate + 7 Isopentenyldiphosphate => 7 PPi + Bactoprenyl diphosphate + 7 H+  (cytosol_0)
   Genes: unknown gene

8. 1-Deoxy-D-xylulose-5-phosphate isomeroreductase, EC 1.1.1.267
   1-deoxy-D-xylulose5-phosphate + NADPH + H+ => 2-C-methyl-D-erythritol4-phosphate + NADP  (cytosol_0)
   Genes: unknown gene

9. CTP: 2-C-Methyl-D-erythritol 4-phosphate cytidylyltransferase, EC 2.7.7.60
   CTP + 2-C-methyl-D-erythritol4-phosphate => PPi + 4--cytidine5-diphospho-2-C-methyl-D-erythritol  (cytosol_0)
   Genes: Tepidimicrobiaceae_MAG_11__testmultiplegenomes.RAST.CDS.869

10. ATP 4 Cytidine 5 diphospho 2 C methyl D erythritol 2 phosphotransferase, EC 2.7.1.148
   ATP + 4--cytidine5-diphospho-2-C-methyl-D-erythritol => ADP + H+ + 2-phospho-4--cytidine5-diphospho-2-C-methyl-D-erythritol  (cytosol_0)
   Genes: Tepidimicrobiaceae_MAG_11__testmultiplegenomes.RAST.CDS.876

11. 2 Phospho 4 cytidine 5 diphospho 2 C methyl D erythritol CMP lyase cyclizing, EC 4.6.1.12
   2-phospho-4--cytidine5-diphospho-2-C-methyl-D-erythritol <=> CMP + 2-C-methyl-D-erythritol2-4-cyclodiphosphate  (cytosol_0)
   Genes: Tepidimicrobiaceae_MAG_11__testmultiplegenomes.RAST.CDS.868

Subsystem: Terpenoid backbone biosynthesis